One subsystem of AGORA2 Staphylococcus aureus M0221, a genome-scale metabolic model of Staphylococcus aureus M0221, version 2.01: 9 reactions and 9 genes.

1. tRNA uracil 4-sulfurtransferase
   Adenylyl-[ThiS protein] + S-sulfanylcysteine-[IscS protein] + NADPH <-> AMP + HS-[IscS protein] + NADP+ + Thiocarboxy-[ThiS protein]  (cytosol)
   Genes: 1157016.3.2582_21.peg

2. thiazole phosphate synthesis
   ATP + L-cysteine + 1-deoxy-D-xylulose 5-phosphate + L-tyrosine -> 4-Hydroxy-benzyl alcohol + 4-Methyl-5-(2-phosphoethyl)-thiazole + L-alanine + AMP + CO2 + H2O + H+ + Diphosphate  (cytosol)
   Genes: unknown genes and SY3_RS16505

3. thiamine-phosphate diphosphorylase, EC 2.5.1.3
   2-Methyl-4-amino-5-hydroxymethylpyrimidine diphosphate + 4-Methyl-5-(2-phosphoethyl)-thiazole + H+ -> Diphosphate + Thiamin monophosphate  (cytosol)
   Genes: SY3_RS05080

4. Thiamine-phosphate diphosphorylase
   2-Methyl-4-amino-5-hydroxymethylpyrimidine diphosphate + 4-Methyl-5-[2-(phosphonooxy)ethyl]-1,3-thiazole-2-carboxylate + 2 H+ <-> CO2 + Diphosphate + Thiamin monophosphate  (cytosol)
   Genes: 1157016.3.180_5.peg

5. Thiamin Pyrophosphokinase (Ec 2.7.6.2)
   ATP + Thiamin -> AMP + H+ + Thiamine diphosphate  (cytosol)
   Genes: SY3_RS14210

6. thiaminase, EC 3.5.99.2
   H2O + Thiamin -> 4-Amino-5-hydroxymethyl-2-methylpyrimidine + 4-Methyl-5-(2-hydroxyethyl)-thiazole + H+  (cytosol)
   Genes: SY3_RS05095

7. hydroxymethylpyrimidine kinase (ATP), EC 2.7.1.49
   4-Amino-5-hydroxymethyl-2-methylpyrimidine + ATP -> 4-Amino-2-methyl-5-phosphomethylpyrimidine + ADP + H+  (cytosol)
   Genes: SY3_RS05090

8. phosphomethylpyrimidine kinase, EC 2.7.4.7
   4-Amino-2-methyl-5-phosphomethylpyrimidine + ATP -> 2-Methyl-4-amino-5-hydroxymethylpyrimidine diphosphate + ADP  (cytosol)
   Genes: 1157016.3.182_18.peg

9. hydroxyethylthiazole kinase, EC 2.7.1.50
   4-Methyl-5-(2-hydroxyethyl)-thiazole + ATP -> 4-Methyl-5-(2-phosphoethyl)-thiazole + ADP + H+  (cytosol)
   Genes: SY3_RS05085

Subsystem: Thiamine metabolism